A KEGG organism pathway
Organism: Lentisphaera profundi (Prokaryotes > Bacteria > Lentisphaerota > Lentisphaera)
Projected from a reference pathway through KEGG orthologs, so not all of it need apply to this organism.
Only part of this genome's gene assignments is listed here. (part 1 of 6)

Reaction sequence 1 (genes listed for only part of it):
(1) GTP <=> Formamidopyrimidine nucleoside triphosphate. GTP + H2O <=> Formamidopyrimidine nucleoside triphosphate (R00428, EC 3.5.4.16). Catalysed by GTP cyclohydrolase IA: folE (PQO03_03820), folE (PQO03_14220).
(2) Formamidopyrimidine nucleoside triphosphate <=> 2,5-Diaminopyrimidine nucleoside triphosphate. Formamidopyrimidine nucleoside triphosphate + H2O <=> 2,5-Diaminopyrimidine nucleoside triphosphate + Formate (R05046, EC 3.5.4.16). Catalysed by GTP cyclohydrolase IA: folE.
(3) 2,5-Diaminopyrimidine nucleoside triphosphate <=> 2,5-Diamino-6-(5'-triphosphoryl-3',4'-trihydroxy-2'-oxopentyl)-amino-4-oxopyrimidine (R05048, EC 3.5.4.16). Catalysed by GTP cyclohydrolase IA: folE.
(4) 2,5-Diamino-6-(5'-triphosphoryl-3',4'-trihydroxy-2'-oxopentyl)-amino-4-oxopyrimidine <=> 7,8-Dihydroneopterin 3'-triphosphate. 7,8-Dihydroneopterin 3'-triphosphate + H2O <=> 2,5-Diamino-6-(5'-triphosphoryl-3',4'-trihydroxy-2'-oxopentyl)-amino-4-oxopyrimidine (R04639, EC 3.5.4.16). Catalysed by GTP cyclohydrolase IA: folE.
(5) 7,8-Dihydroneopterin 3'-triphosphate <=> Dihydroneopterin phosphate. Reaction R04638.
(6) Dihydroneopterin phosphate <=> 7,8-Dihydroneopterin. Reaction R04621.
- Alternative to steps 5-6: 7,8-Dihydroneopterin 3'-triphosphate <=> 7,8-Dihydroneopterin. 7,8-Dihydroneopterin 3'-triphosphate + 3 H2O <=> 7,8-Dihydroneopterin + 3 Orthophosphate (R04620, EC 3.1.3.1). Catalysed by alkaline phosphatase D: PQO03_07455, PQO03_10775, PQO03_11320, PQO03_15860, PQO03_16120, PQO03_16395.
(7) 7,8-Dihydroneopterin <=> 6-(Hydroxymethyl)-7,8-dihydropterin. 7,8-Dihydroneopterin <=> Glycolaldehyde + 6-(Hydroxymethyl)-7,8-dihydropterin (R03504, EC 4.1.2.25). Catalysed by 7,8-dihydroneopterin aldolase/epimerase/oxygenase: folB (PQO03_08900).
(8) 6-(Hydroxymethyl)-7,8-dihydropterin <=> 6-Hydroxymethyl-7,8-dihydropterin diphosphate. ATP + 6-(Hydroxymethyl)-7,8-dihydropterin <=> AMP + 6-Hydroxymethyl-7,8-dihydropterin diphosphate (R03503, EC 2.7.6.3). Catalysed by 2-amino-4-hydroxy-6-hydroxymethyldihydropteridine diphosphokinase: folK (PQO03_01140), folK (PQO03_08895).
(9) From the product of step 7: 6-(Hydroxymethyl)-7,8-dihydropterin <=> Dihydropteroate. 6-(Hydroxymethyl)-7,8-dihydropterin + 4-Aminobenzoate <=> Dihydropteroate + H2O (R03066, EC 2.5.1.15). Catalysed by dihydropteroate synthase: folP (PQO03_04720).
(10) From the product of step 8: 6-Hydroxymethyl-7,8-dihydropterin diphosphate <=> Dihydropteroate. 6-Hydroxymethyl-7,8-dihydropterin diphosphate + 4-Aminobenzoate <=> Diphosphate + Dihydropteroate (R03067, EC 2.5.1.15). Catalysed by dihydropteroate synthase: folP.
(11) Dihydropteroate <=> Dihydrofolate. ATP + Dihydropteroate + L-Glutamate <=> ADP + Orthophosphate + Dihydrofolate (R02237, EC 6.3.2.12, 6.3.2.17). Catalysed by dihydrofolate synthase / folylpolyglutamate synthase: PQO03_07925.
(12) Dihydrofolate <=> Tetrahydrofolate. Tetrahydrofolate + NAD+ <=> Dihydrofolate + NADH + H+ (R00936, EC 1.5.1.3). Catalysed by dihydrofolate reductase: PQO03_01810, PQO03_10740. Alternatively: Tetrahydrofolate + NADP+ <=> Dihydrofolate + NADPH + H+ (R00939, EC 1.5.1.3). Catalysed by dihydrofolate reductase: PQO03_01810, PQO03_10740.

Reaction sequence 2:
(1) beta-D-Glucose 6-phosphate <=> D-Glucono-1,5-lactone 6-phosphate. beta-D-Glucose 6-phosphate + NADP+ <=> D-Glucono-1,5-lactone 6-phosphate + NADPH + H+ (R02736, EC 1.1.1.363, 1.1.1.49). Catalysed by glucose-6-phosphate 1-dehydrogenase: zwf (PQO03_13170). Alternatively: beta-D-Glucose 6-phosphate + NAD+ <=> D-Glucono-1,5-lactone 6-phosphate + NADH + H+ (R10907, EC 1.1.1.363). Catalysed by glucose-6-phosphate 1-dehydrogenase: zwf.
(2) D-Glucono-1,5-lactone 6-phosphate <=> 6-Phospho-D-gluconate. D-Glucono-1,5-lactone 6-phosphate + H2O <=> 6-Phospho-D-gluconate (R02035, EC 3.1.1.31). Catalysed by 6-phosphogluconolactonase: PQO03_01360; 6-phosphogluconolactonase: PQO03_07260, PQO03_13450.
(3) 6-Phospho-D-gluconate <=> D-Ribulose 5-phosphate. 6-Phospho-D-gluconate + NADP+ <=> D-Ribulose 5-phosphate + CO2 + NADPH + H+ (R01528, EC 1.1.1.44). Catalysed by 6-phosphogluconate dehydrogenase: gnd (PQO03_21190). Alternatively: 6-Phospho-D-gluconate + NAD+ <=> D-Ribulose 5-phosphate + CO2 + NADH + H+ (R10221, EC 1.1.1.343). Catalysed by 6-phosphogluconate dehydrogenase: gnd.
(4) D-Ribulose 5-phosphate <=> D-Xylulose 5-phosphate (R01529, EC 5.1.3.1). Catalysed by ribulose-phosphate 3-epimerase: rpe (PQO03_08955).
(5) From the product of step 3: D-Ribulose 5-phosphate <=> D-Ribose 5-phosphate. D-Ribose 5-phosphate <=> D-Ribulose 5-phosphate (R01056, EC 5.3.1.6). Catalysed by ribose 5-phosphate isomerase B: PQO03_14680.
(6) D-Ribose 5-phosphate + D-Xylulose 5-phosphate <=> Sedoheptulose 7-phosphate + D-Glyceraldehyde 3-phosphate. Sedoheptulose 7-phosphate + D-Glyceraldehyde 3-phosphate <=> D-Ribose 5-phosphate + D-Xylulose 5-phosphate (R01641, EC 2.2.1.1). Catalysed by transketolase: tkt (PQO03_12460).
(7) Sedoheptulose 7-phosphate + D-Glyceraldehyde 3-phosphate <=> D-Erythrose 4-phosphate + D-Fructose 6-phosphate (R08575, EC 2.2.1.2). Catalysed by transaldolase: tal (PQO03_02140).
(8) D-Erythrose 4-phosphate + D-Xylulose 5-phosphate <=> D-Fructose 6-phosphate + D-Glyceraldehyde 3-phosphate. D-Fructose 6-phosphate + D-Glyceraldehyde 3-phosphate <=> D-Erythrose 4-phosphate + D-Xylulose 5-phosphate (R01067, EC 2.2.1.1). Catalysed by transketolase: tkt.
(9) D-Fructose 6-phosphate <=> alpha-D-Glucose 6-phosphate. alpha-D-Glucose 6-phosphate <=> D-Fructose 6-phosphate (R13199, EC 5.3.1.9). Catalysed by glucose-6-phosphate isomerase: PQO03_04725.
(10) alpha-D-Glucose 6-phosphate <=> beta-D-Glucose 6-phosphate (R02739, EC 5.3.1.9). Catalysed by glucose-6-phosphate isomerase: PQO03_04725.

Reaction sequence 3:
(1) Pyruvate <=> (S)-2-Acetolactate. (S)-2-Acetolactate + CO2 <=> 2 Pyruvate (R00226, EC 2.2.1.6). Catalysed by acetolactate synthase I/II/III large subunit: ilvB (PQO03_19080); acetolactate synthase I/III small subunit: ilvN (PQO03_19075).
(2) (S)-2-Acetolactate <=> 3-Hydroxy-3-methyl-2-oxobutanoic acid (R05071, EC 1.1.1.86). Catalysed by ketol-acid reductoisomerase: ilvC (PQO03_01795).
(3) 3-Hydroxy-3-methyl-2-oxobutanoic acid => (R)-2,3-Dihydroxy-3-methylbutanoate. (R)-2,3-Dihydroxy-3-methylbutanoate + NADP+ <=> 3-Hydroxy-3-methyl-2-oxobutanoic acid + NADPH + H+ (R04440, EC 1.1.1.86). Catalysed by ketol-acid reductoisomerase: ilvC.
- Alternative to steps 2-3: (S)-2-Acetolactate => (R)-2,3-Dihydroxy-3-methylbutanoate. (R)-2,3-Dihydroxy-3-methylbutanoate + NADP+ <=> (S)-2-Acetolactate + NADPH + H+ (R04439, EC 1.1.1.86). Catalysed by ketol-acid reductoisomerase: ilvC.
(4) (R)-2,3-Dihydroxy-3-methylbutanoate <=> 3-Methyl-2-oxobutanoic acid. (R)-2,3-Dihydroxy-3-methylbutanoate <=> 3-Methyl-2-oxobutanoic acid + H2O (R04441, EC 4.2.1.9). Catalysed by dihydroxy-acid dehydratase: ilvD (PQO03_07220).
(5) 3-Methyl-2-oxobutanoic acid <=> L-Valine. L-Valine + 2-Oxoglutarate <=> 3-Methyl-2-oxobutanoic acid + L-Glutamate (R01214, EC 2.6.1.42). Catalysed by branched-chain amino acid aminotransferase: PQO03_02325.
(6) New starting compound: 2-Oxobutanoate <=> (S)-2-Aceto-2-hydroxybutanoate. Pyruvate + 2-Oxobutanoate <=> (S)-2-Aceto-2-hydroxybutanoate + CO2 (R08648, EC 2.2.1.6). Catalysed by acetolactate synthase I/II/III large subunit: ilvB; acetolactate synthase I/III small subunit: ilvN.
(7) (S)-2-Aceto-2-hydroxybutanoate <=> (R)-3-Hydroxy-3-methyl-2-oxopentanoate (R05069, EC 1.1.1.86). Catalysed by ketol-acid reductoisomerase: ilvC.
(8) (R)-3-Hydroxy-3-methyl-2-oxopentanoate => (R)-2,3-Dihydroxy-3-methylpentanoate. (R)-2,3-Dihydroxy-3-methylpentanoate + NADP+ <=> (R)-3-Hydroxy-3-methyl-2-oxopentanoate + NADPH + H+ (R05068, EC 1.1.1.86). Catalysed by ketol-acid reductoisomerase: ilvC.
(9) (R)-2,3-Dihydroxy-3-methylpentanoate <=> (S)-3-Methyl-2-oxopentanoic acid. (R)-2,3-Dihydroxy-3-methylpentanoate <=> (S)-3-Methyl-2-oxopentanoic acid + H2O (R05070, EC 4.2.1.9). Catalysed by dihydroxy-acid dehydratase: ilvD.
(10) (S)-3-Methyl-2-oxopentanoic acid <=> L-Isoleucine. L-Isoleucine + 2-Oxoglutarate <=> (S)-3-Methyl-2-oxopentanoic acid + L-Glutamate (R02199, EC 2.6.1.42). Catalysed by branched-chain amino acid aminotransferase: PQO03_02325.

Reaction sequence 4:
(1) 5-Phospho-alpha-D-ribose 1-diphosphate + L-Glutamine <=> 5-Phosphoribosylamine. 5-Phosphoribosylamine + Diphosphate + L-Glutamate <=> L-Glutamine + 5-Phospho-alpha-D-ribose 1-diphosphate + H2O (R01072, EC 2.4.2.14). Catalysed by amidophosphoribosyltransferase: PQO03_04690.
(2) 5-Phosphoribosylamine <=> 5'-Phosphoribosylglycinamide. ATP + 5-Phosphoribosylamine + Glycine <=> ADP + Orthophosphate + 5'-Phosphoribosylglycinamide (R04144, EC 6.3.4.13). Catalysed by phosphoribosylamine---glycine ligase: purD (PQO03_02120).
(3) 5'-Phosphoribosylglycinamide <=> 5'-Phosphoribosyl-N-formylglycinamide. 10-Formyltetrahydrofolate + 5'-Phosphoribosylglycinamide <=> Tetrahydrofolate + 5'-Phosphoribosyl-N-formylglycinamide (R04325, EC 2.1.2.2). Catalysed by phosphoribosylglycinamide/phosphoribosylaminoimidazolecarboxamide formyltransferase: PQO03_02640.
(4) 5'-Phosphoribosyl-N-formylglycinamide <=> 2-(Formamido)-N1-(5'-phosphoribosyl)acetamidine. ATP + 5'-Phosphoribosyl-N-formylglycinamide + L-Glutamine + H2O <=> ADP + Orthophosphate + 2-(Formamido)-N1-(5'-phosphoribosyl)acetamidine + L-Glutamate (R04463, EC 6.3.5.3). Catalysed by phosphoribosylformylglycinamidine synthase subunit PurQ / glutaminase: PQO03_19560; phosphoribosylformylglycinamidine synthase subunit PurSL: PQO03_19565.
(5) 2-(Formamido)-N1-(5'-phosphoribosyl)acetamidine <=> Aminoimidazole ribotide. ATP + 2-(Formamido)-N1-(5'-phosphoribosyl)acetamidine <=> ADP + Orthophosphate + Aminoimidazole ribotide (R04208, EC 6.3.3.1). Catalysed by phosphoribosylformylglycinamidine cyclo-ligase: PQO03_03020.
(6) Aminoimidazole ribotide <=> 5-Carboxyamino-1-(5-phospho-D-ribosyl)imidazole. ATP + Aminoimidazole ribotide + HCO3- <=> ADP + Orthophosphate + 5-Carboxyamino-1-(5-phospho-D-ribosyl)imidazole (R07404, EC 6.3.4.18). Catalysed by 5-(carboxyamino)imidazole ribonucleotide synthase: purK (PQO03_09705).
(7) 5-Carboxyamino-1-(5-phospho-D-ribosyl)imidazole <=> 1-(5-Phospho-D-ribosyl)-5-amino-4-imidazolecarboxylate (R07405, EC 5.4.99.18). Catalysed by 5-(carboxyamino)imidazole ribonucleotide mutase: purE (PQO03_09700).
(8) 1-(5-Phospho-D-ribosyl)-5-amino-4-imidazolecarboxylate <=> 1-(5'-Phosphoribosyl)-5-amino-4-(N-succinocarboxamide)-imidazole. ATP + 1-(5-Phospho-D-ribosyl)-5-amino-4-imidazolecarboxylate + L-Aspartate <=> ADP + Orthophosphate + 1-(5'-Phosphoribosyl)-5-amino-4-(N-succinocarboxamide)-imidazole (R04591, EC 6.3.2.6). Catalysed by phosphoribosylaminoimidazole-succinocarboxamide synthase: PQO03_02465.
(9) 1-(5'-Phosphoribosyl)-5-amino-4-(N-succinocarboxamide)-imidazole <=> 1-(5'-Phosphoribosyl)-5-amino-4-imidazolecarboxamide. 1-(5'-Phosphoribosyl)-5-amino-4-(N-succinocarboxamide)-imidazole <=> Fumarate + 1-(5'-Phosphoribosyl)-5-amino-4-imidazolecarboxamide (R04559, EC 4.3.2.2). Catalysed by adenylosuccinate lyase: purB (PQO03_14625).
(10) 1-(5'-Phosphoribosyl)-5-amino-4-imidazolecarboxamide <=> 1-(5'-Phosphoribosyl)-5-formamido-4-imidazolecarboxamide. 10-Formyltetrahydrofolate + 1-(5'-Phosphoribosyl)-5-amino-4-imidazolecarboxamide <=> Tetrahydrofolate + 1-(5'-Phosphoribosyl)-5-formamido-4-imidazolecarboxamide (R04560, EC 2.1.2.3). Catalysed by phosphoribosylglycinamide/phosphoribosylaminoimidazolecarboxamide formyltransferase: PQO03_02640.
(11) 1-(5'-Phosphoribosyl)-5-formamido-4-imidazolecarboxamide <=> IMP. IMP + H2O <=> 1-(5'-Phosphoribosyl)-5-formamido-4-imidazolecarboxamide (R01127, EC 3.5.4.10). Catalysed by IMP cyclohydrolase: PQO03_04580.

Reaction sequence 5:
(1) L-Aspartate <=> 4-Phospho-L-aspartate. ATP + L-Aspartate <=> ADP + 4-Phospho-L-aspartate (R00480, EC 2.7.2.4). Catalysed by aspartate kinase: PQO03_13030.
(2) 4-Phospho-L-aspartate <=> L-Aspartate 4-semialdehyde. L-Aspartate 4-semialdehyde + Orthophosphate + NADP+ <=> 4-Phospho-L-aspartate + NADPH + H+ (R02291, EC 1.2.1.11). Catalysed by aspartate-semialdehyde dehydrogenase: PQO03_07105.
(3) L-Aspartate 4-semialdehyde <=> (2S,4S)-4-Hydroxy-2,3,4,5-tetrahydrodipicolinate. L-Aspartate 4-semialdehyde + Pyruvate <=> (2S,4S)-4-Hydroxy-2,3,4,5-tetrahydrodipicolinate + H2O (R10147, EC 4.3.3.7). Catalysed by 4-hydroxy-tetrahydrodipicolinate synthase: dapA (PQO03_14730).
(4) (2S,4S)-4-Hydroxy-2,3,4,5-tetrahydrodipicolinate <=> 2,3,4,5-Tetrahydrodipicolinate. 2,3,4,5-Tetrahydrodipicolinate + NAD+ + H2O <=> (2S,4S)-4-Hydroxy-2,3,4,5-tetrahydrodipicolinate + NADH + H+ (R04198, EC 1.17.1.8). Catalysed by 4-hydroxy-tetrahydrodipicolinate reductase: dapB (PQO03_13460). Alternatively: 2,3,4,5-Tetrahydrodipicolinate + NADP+ + H2O <=> (2S,4S)-4-Hydroxy-2,3,4,5-tetrahydrodipicolinate + NADPH + H+ (R04199, EC 1.17.1.8). Catalysed by 4-hydroxy-tetrahydrodipicolinate reductase: dapB.
(5) 2,3,4,5-Tetrahydrodipicolinate <=> N-Succinyl-2-L-amino-6-oxoheptanedioate. Succinyl-CoA + 2,3,4,5-Tetrahydrodipicolinate + H2O <=> CoA + N-Succinyl-2-L-amino-6-oxoheptanedioate (R04365, EC 2.3.1.117). Catalysed by 2,3,4,5-tetrahydropyridine-2,6-dicarboxylate N-succinyltransferase: PQO03_03180.
(6) N-Succinyl-2-L-amino-6-oxoheptanedioate <=> N-Succinyl-LL-2,6-diaminoheptanedioate. N-Succinyl-LL-2,6-diaminoheptanedioate + 2-Oxoglutarate <=> N-Succinyl-2-L-amino-6-oxoheptanedioate + L-Glutamate (R04475, EC 2.6.1.17). Catalysed by acetylornithine/N-succinyldiaminopimelate aminotransferase: PQO03_14870.
(7) N-Succinyl-LL-2,6-diaminoheptanedioate <=> LL-2,6-Diaminoheptanedioate. N-Succinyl-LL-2,6-diaminoheptanedioate + H2O <=> Succinate + LL-2,6-Diaminoheptanedioate (R02734, EC 3.5.1.18). Catalysed by succinyl-diaminopimelate desuccinylase: PQO03_13115, PQO03_14795.
(8) LL-2,6-Diaminoheptanedioate <=> meso-2,6-Diaminoheptanedioate (R02735, EC 5.1.1.7). Catalysed by diaminopimelate epimerase: dapF (PQO03_01220).
(9) meso-2,6-Diaminoheptanedioate <=> L-Lysine. meso-2,6-Diaminoheptanedioate <=> L-Lysine + CO2 (R00451, EC 4.1.1.20). Catalysed by diaminopimelate decarboxylase: PQO03_19020.

Reaction sequence 6:
(1) ADP <=> dADP. dADP + Thioredoxin disulfide + H2O <=> Thioredoxin + ADP (R02017, EC 1.17.4.1). Catalysed by ribonucleoside-diphosphate reductase alpha chain: nrdA (PQO03_19290); ribonucleoside-diphosphate reductase beta chain: nrdB (PQO03_19295).
(2) dADP <=> dATP. ATP + dADP <=> ADP + dATP (R01137, EC 2.7.4.6). Catalysed by nucleoside-diphosphate kinase: ndk (PQO03_00585).
(3) New starting compound: GDP <=> dGDP. dGDP + Thioredoxin disulfide + H2O <=> GDP + Thioredoxin (R02019, EC 1.17.4.1). Catalysed by ribonucleoside-diphosphate reductase alpha chain: nrdA; ribonucleoside-diphosphate reductase beta chain: nrdB.
(4) dGDP <=> dGTP. ATP + dGDP <=> ADP + dGTP (R01857, EC 2.7.4.6). Catalysed by nucleoside-diphosphate kinase: ndk.
(5) New starting compound: CDP <=> dCDP. dCDP + Thioredoxin disulfide + H2O <=> Thioredoxin + CDP (R02024, EC 1.17.4.1). Catalysed by ribonucleoside-diphosphate reductase alpha chain: nrdA; ribonucleoside-diphosphate reductase beta chain: nrdB.
(6) dCDP <=> dCTP. ATP + dCDP <=> ADP + dCTP (R02326, EC 2.7.4.6). Catalysed by nucleoside-diphosphate kinase: ndk.
(7) New starting compound: UDP <=> dUDP. dUDP + Thioredoxin disulfide + H2O <=> Thioredoxin + UDP (R02018, EC 1.17.4.1). Catalysed by ribonucleoside-diphosphate reductase alpha chain: nrdA; ribonucleoside-diphosphate reductase beta chain: nrdB.
(8) dUDP <=> dUTP. ATP + dUDP <=> ADP + dUTP (R02331, EC 2.7.4.6). Catalysed by nucleoside-diphosphate kinase: ndk.

Reaction sequence 7:
(1) Phosphoenolpyruvate + D-Erythrose 4-phosphate <=> 2-Dehydro-3-deoxy-D-arabino-heptonate 7-phosphate. Phosphoenolpyruvate + D-Erythrose 4-phosphate + H2O <=> 2-Dehydro-3-deoxy-D-arabino-heptonate 7-phosphate + Orthophosphate (R01826, EC 2.5.1.54). Catalysed by 3-deoxy-7-phosphoheptulonate synthase: PQO03_04685, PQO03_14425.
(2) 2-Dehydro-3-deoxy-D-arabino-heptonate 7-phosphate <=> 3-Dehydroquinate. 2-Dehydro-3-deoxy-D-arabino-heptonate 7-phosphate <=> 3-Dehydroquinate + Orthophosphate (R03083, EC 4.2.3.4). Catalysed by 3-dehydroquinate synthase: aroB (PQO03_03650), PQO03_16715.
(3) 3-Dehydroquinate <=> 3-Dehydroshikimate. 3-Dehydroquinate <=> 3-Dehydroshikimate + H2O (R03084, EC 4.2.1.10). Catalysed by 3-dehydroquinate dehydratase I: PQO03_10695.
(4) 3-Dehydroshikimate <=> Shikimate. Shikimate + NADP+ <=> 3-Dehydroshikimate + NADPH + H+ (R02413, EC 1.1.1.25). Catalysed by shikimate dehydrogenase: aroE (PQO03_04620).
(5) Shikimate <=> Shikimate 3-phosphate. ATP + Shikimate <=> ADP + Shikimate 3-phosphate (R02412, EC 2.7.1.71). Catalysed by shikimate kinase: PQO03_03760, PQO03_18425.
(6) Shikimate 3-phosphate <=> 5-O-(1-Carboxyvinyl)-3-phosphoshikimate. Phosphoenolpyruvate + Shikimate 3-phosphate <=> Orthophosphate + 5-O-(1-Carboxyvinyl)-3-phosphoshikimate (R03460, EC 2.5.1.19). Catalysed by 3-phosphoshikimate 1-carboxyvinyltransferase: aroA (PQO03_02170).
(7) 5-O-(1-Carboxyvinyl)-3-phosphoshikimate <=> Chorismate. 5-O-(1-Carboxyvinyl)-3-phosphoshikimate <=> Chorismate + Orthophosphate (R01714, EC 4.2.3.5). Catalysed by chorismate synthase: aroC (PQO03_18385).

Reaction sequence 8:
(1) Oxaloacetate + Acetyl-CoA <=> Citrate. Citrate + CoA <=> Acetyl-CoA + H2O + Oxaloacetate (R00351, EC 2.3.3.1). Catalysed by citrate synthase: PQO03_03490.
(2) Citrate <=> Isocitrate. Citrate <=> cis-Aconitate + H2O (R01325, EC 4.2.1.3). Catalysed by aconitate hydratase 2 / 2-methylisocitrate dehydratase: acnB (PQO03_05380). Then: Isocitrate <=> cis-Aconitate + H2O (R01900, EC 4.2.1.3). Catalysed by aconitate hydratase 2 / 2-methylisocitrate dehydratase: acnB. Alternatively: Citrate <=> Isocitrate (R01324, EC 4.2.1.3). Catalysed by aconitate hydratase 2 / 2-methylisocitrate dehydratase: acnB.
(3) Isocitrate <=> 2-Oxoglutarate. Isocitrate + NADP+ <=> Oxalosuccinate + NADPH + H+ (R01899, EC 1.1.1.42). Catalysed by isocitrate dehydrogenase: PQO03_13455. Then: Oxalosuccinate <=> 2-Oxoglutarate + CO2 (R00268, EC 1.1.1.42). Catalysed by isocitrate dehydrogenase: PQO03_13455. Alternatively: Isocitrate + NADP+ <=> 2-Oxoglutarate + CO2 + NADPH + H+ (R00267, EC 1.1.1.42). Catalysed by isocitrate dehydrogenase: PQO03_13455.

Reaction sequence 9 (genes listed for only part of it):
(1) GTP <=> Formamidopyrimidine nucleoside triphosphate. Reaction R00428 (folE), as in step 1 of reaction sequence 1.
(2) Formamidopyrimidine nucleoside triphosphate <=> 2,5-Diaminopyrimidine nucleoside triphosphate. Reaction R05046 (folE), as in step 2 of reaction sequence 1.
(3) 2,5-Diaminopyrimidine nucleoside triphosphate <=> 2,5-Diamino-6-(5'-triphosphoryl-3',4'-trihydroxy-2'-oxopentyl)-amino-4-oxopyrimidine. Reaction R05048 (folE), as in step 3 of reaction sequence 1.
(4) 2,5-Diamino-6-(5'-triphosphoryl-3',4'-trihydroxy-2'-oxopentyl)-amino-4-oxopyrimidine <=> 7,8-Dihydroneopterin 3'-triphosphate. Reaction R04639 (folE), as in step 4 of reaction sequence 1.
(5) 7,8-Dihydroneopterin 3'-triphosphate <=> 6-Carboxy-5,6,7,8-tetrahydropterin. Reaction R09959.
(6) 6-Carboxy-5,6,7,8-tetrahydropterin <=> 7-Carboxy-7-carbaguanine. 6-Carboxy-5,6,7,8-tetrahydropterin <=> 7-Carboxy-7-carbaguanine + Ammonia (R10002, EC 4.3.99.3). Catalysed by 7-carboxy-7-deazaguanine synthase: PQO03_06850.
(7) 7-Carboxy-7-carbaguanine <=> 7-Cyano-7-carbaguanine. 2 ATP + Ammonia + 7-Carboxy-7-carbaguanine <=> 2 AMP + 2 Diphosphate + 7-Cyano-7-carbaguanine (R09978, EC 6.3.4.20). Catalysed by 7-cyano-7-deazaguanine synthase: queC (PQO03_19470).
(8) 7-Cyano-7-carbaguanine <=> 7-Aminomethyl-7-carbaguanine. 7-Aminomethyl-7-carbaguanine + 2 NADP+ <=> 7-Cyano-7-carbaguanine + 2 NADPH + 2 H+ (R07605, EC 1.7.1.13). Catalysed by 7-cyano-7-deazaguanine reductase: queF (PQO03_02285).

Reaction sequence 10:
(1) Chorismate <=> Anthranilate. Chorismate + Ammonia <=> Anthranilate + Pyruvate + H2O (R00985, EC 4.1.3.27). Catalysed by anthranilate synthase component I: trpE (PQO03_02320); anthranilate synthase component II: PQO03_04100. Alternatively: Chorismate + L-Glutamine <=> Anthranilate + Pyruvate + L-Glutamate (R00986, EC 4.1.3.27). Catalysed by anthranilate synthase component I: trpE; anthranilate synthase component II: PQO03_04100.
(2) Anthranilate <=> N-(5-Phospho-D-ribosyl)anthranilate. N-(5-Phospho-D-ribosyl)anthranilate + Diphosphate <=> Anthranilate + 5-Phospho-alpha-D-ribose 1-diphosphate (R01073, EC 2.4.2.18). Catalysed by anthranilate phosphoribosyltransferase: trpD (PQO03_20240).
(3) N-(5-Phospho-D-ribosyl)anthranilate <=> 1-(2-Carboxyphenylamino)-1-deoxy-D-ribulose 5-phosphate (R03509, EC 5.3.1.24). Catalysed by phosphoribosylanthranilate isomerase: PQO03_09985.
(4) 1-(2-Carboxyphenylamino)-1-deoxy-D-ribulose 5-phosphate <=> Indoleglycerol phosphate. 1-(2-Carboxyphenylamino)-1-deoxy-D-ribulose 5-phosphate <=> Indoleglycerol phosphate + CO2 + H2O (R03508, EC 4.1.1.48). Catalysed by indole-3-glycerol phosphate synthase: trpC (PQO03_15480).
(5) Indoleglycerol phosphate <=> L-Tryptophan. L-Serine + Indoleglycerol phosphate <=> L-Tryptophan + D-Glyceraldehyde 3-phosphate + H2O (R02722, EC 4.2.1.20). Catalysed by tryptophan synthase alpha chain: trpA (PQO03_21590); tryptophan synthase beta chain: trpB (PQO03_21585).

Reaction sequence 11:
(1) 2-Oxoglutarate + Enzyme N6-(lipoyl)lysine => [Dihydrolipoyllysine-residue succinyltransferase] S-succinyldihydrolipoyllysine. 2-Oxoglutarate + Thiamin diphosphate <=> 3-Carboxy-1-hydroxypropyl-ThPP + CO2 (R00621, EC 1.2.4.2). Catalysed by 2-oxoglutarate dehydrogenase E1 component: PQO03_02410. Then: 3-Carboxy-1-hydroxypropyl-ThPP + Enzyme N6-(lipoyl)lysine <=> [Dihydrolipoyllysine-residue succinyltransferase] S-succinyldihydrolipoyllysine + Thiamin diphosphate (R03316, EC 1.2.4.2). Catalysed by 2-oxoglutarate dehydrogenase E1 component: PQO03_02410. Alternatively: 2-Oxoglutarate + Enzyme N6-(lipoyl)lysine <=> [Dihydrolipoyllysine-residue succinyltransferase] S-succinyldihydrolipoyllysine + CO2 (R01700, EC 1.2.4.2). Catalysed by 2-oxoglutarate dehydrogenase E1 component: PQO03_02410.
(2) [Dihydrolipoyllysine-residue succinyltransferase] S-succinyldihydrolipoyllysine => Succinyl-CoA + Enzyme N6-(dihydrolipoyl)lysine. Succinyl-CoA + Enzyme N6-(dihydrolipoyl)lysine <=> CoA + [Dihydrolipoyllysine-residue succinyltransferase] S-succinyldihydrolipoyllysine (R02570, EC 2.3.1.61). Catalysed by 2-oxoglutarate dehydrogenase E2 component (dihydrolipoamide succinyltransferase): odhB (PQO03_02405).
(3) Enzyme N6-(dihydrolipoyl)lysine <=> Enzyme N6-(lipoyl)lysine. Enzyme N6-(dihydrolipoyl)lysine + NAD+ <=> Enzyme N6-(lipoyl)lysine + NADH + H+ (R07618, EC 1.8.1.4). Catalysed by dihydrolipoyl dehydrogenase: lpdA (PQO03_02400), lpdA (PQO03_09450), PQO03_21790.
- Alternative to steps 1-2: 2-Oxoglutarate <=> Succinyl-CoA. 2 Reduced ferredoxin + Succinyl-CoA + CO2 + 2 H+ <=> 2 Oxidized ferredoxin + 2-Oxoglutarate + CoA (R01197, EC 1.2.7.11, 1.2.7.3). Catalysed by 2-oxoglutarate/2-oxoacid ferredoxin oxidoreductase subunit alpha: PQO03_16780; 2-oxoglutarate/2-oxoacid ferredoxin oxidoreductase subunit beta: PQO03_16785.
(4) Succinyl-CoA <=> Succinate. ATP + Succinate + CoA <=> ADP + Orthophosphate + Succinyl-CoA (R00405, EC 6.2.1.5). Catalysed by succinyl-CoA synthetase alpha subunit: sucD (PQO03_10560); succinyl-CoA synthetase beta subunit: sucC (PQO03_10555).
(5) Succinate <=> Fumarate. Quinone + Succinate <=> Hydroquinone + Fumarate (R02164, EC 1.3.5.1). Catalysed by succinate dehydrogenase flavoprotein subunit: PQO03_21485; succinate dehydrogenase iron-sulfur subunit: PQO03_21490.
(6) Fumarate <=> (S)-Malate. (S)-Malate <=> Fumarate + H2O (R01082, EC 4.2.1.2). Catalysed by fumarate hydratase, class I: PQO03_20195.
(7) (S)-Malate <=> Oxaloacetate. (S)-Malate + NAD+ <=> Oxaloacetate + NADH + H+ (R00342, EC 1.1.1.37). Catalysed by malate dehydrogenase: PQO03_19150.

Reaction sequence 12:
(1) Glycerone phosphate <=> D-Glyceraldehyde 3-phosphate. D-Glyceraldehyde 3-phosphate <=> Glycerone phosphate (R01015, EC 5.3.1.1). Catalysed by triosephosphate isomerase (TIM): tpiA (PQO03_07055).
(2) D-Glyceraldehyde 3-phosphate <=> 3-Phospho-D-glyceroyl phosphate. D-Glyceraldehyde 3-phosphate + Orthophosphate + NAD+ <=> 3-Phospho-D-glyceroyl phosphate + NADH + H+ (R01061, EC 1.2.1.12). Catalysed by glyceraldehyde 3-phosphate dehydrogenase (phosphorylating): gap (PQO03_14695).
(3) 3-Phospho-D-glyceroyl phosphate <=> 3-Phospho-D-glycerate. ATP + 3-Phospho-D-glycerate <=> ADP + 3-Phospho-D-glyceroyl phosphate (R01512, EC 2.7.2.3). Catalysed by phosphoglycerate kinase: PQO03_19645.
(4) 3-Phospho-D-glycerate <=> 2-Phospho-D-glycerate. 2-Phospho-D-glycerate <=> 3-Phospho-D-glycerate (R01518, EC 5.4.2.12). Catalysed by 2,3-bisphosphoglycerate-independent phosphoglycerate mutase: gpmI (PQO03_00030).
(5) 2-Phospho-D-glycerate <=> Phosphoenolpyruvate. 2-Phospho-D-glycerate <=> Phosphoenolpyruvate + H2O (R00658, EC 4.2.1.11). Catalysed by enolase 1/2/3: eno (PQO03_19785).
(6) Phosphoenolpyruvate <=> Pyruvate. ATP + Pyruvate <=> ADP + Phosphoenolpyruvate (R00200, EC 2.7.1.40). Catalysed by pyruvate kinase: pyk (PQO03_02040).

Reaction sequence 13:
(1) Ammonia <=> L-Glutamine. ATP + L-Glutamate + Ammonia <=> ADP + Orthophosphate + L-Glutamine (R00253, EC 6.3.1.2). Catalysed by glutamine synthetase: PQO03_15825.
(2) L-Glutamine <=> Carbamoyl phosphate. 2 ATP + L-Glutamine + HCO3- + H2O <=> 2 ADP + Orthophosphate + L-Glutamate + Carbamoyl phosphate (R00575, EC 6.3.5.5). Catalysed by carbamoyl-phosphate synthase large subunit: carB (PQO03_07210); carbamoyl-phosphate synthase small subunit: carA (PQO03_21235).
(3) Carbamoyl phosphate <=> L-Citrulline. Carbamoyl phosphate + L-Ornithine <=> Orthophosphate + L-Citrulline (R01398, EC 2.1.3.3). Catalysed by ornithine carbamoyltransferase: argF (PQO03_14875).
(4) L-Citrulline <=> N-(L-Arginino)succinate. ATP + L-Citrulline + L-Aspartate <=> AMP + Diphosphate + N-(L-Arginino)succinate (R01954, EC 6.3.4.5). Catalysed by argininosuccinate synthase: argG (PQO03_19820).
(5) N-(L-Arginino)succinate <=> L-Arginine. N-(L-Arginino)succinate <=> Fumarate + L-Arginine (R01086, EC 4.3.2.1). Catalysed by argininosuccinate lyase: PQO03_09940.
(6) L-Arginine <=> CO2 + Ammonia. L-Arginine + 2 H2O <=> L-Ornithine + CO2 + 2 Ammonia (R13308, EC 3.5.3.27). Catalysed by arginine dihydrolase / ornithine cyclodeaminase: PQO03_11765.

Reaction sequence 14:
(1) L-Glutamate <=> N-Acetyl-L-glutamate. Acetyl-CoA + L-Glutamate <=> CoA + N-Acetyl-L-glutamate (R00259, EC 2.3.1.1). Catalysed by glutamate N-acetyltransferase / amino-acid N-acetyltransferase: argJ (PQO03_20325).
(2) N-Acetyl-L-glutamate <=> N-Acetyl-L-glutamate 5-phosphate. ATP + N-Acetyl-L-glutamate <=> ADP + N-Acetyl-L-glutamate 5-phosphate (R02649, EC 2.7.2.8). Catalysed by acetylglutamate kinase: argB (PQO03_14865).
(3) N-Acetyl-L-glutamate 5-phosphate <=> N-Acetyl-L-glutamate 5-semialdehyde. N-Acetyl-L-glutamate 5-semialdehyde + Orthophosphate + NADP+ <=> N-Acetyl-L-glutamate 5-phosphate + NADPH + H+ (R03443, EC 1.2.1.38). Catalysed by N-acetyl-gamma-glutamyl-phosphate reductase: PQO03_12335, argC (PQO03_14860).
(4) N-Acetyl-L-glutamate 5-semialdehyde <=> N-Acetylornithine. N-Acetylornithine + 2-Oxoglutarate <=> N-Acetyl-L-glutamate 5-semialdehyde + L-Glutamate (R02283, EC 2.6.1.11). Catalysed by acetylornithine/N-succinyldiaminopimelate aminotransferase: PQO03_14870.
(5) N-Acetylornithine <=> L-Ornithine. N-Acetylornithine + L-Glutamate <=> L-Ornithine + N-Acetyl-L-glutamate (R02282, EC 2.3.1.35). Catalysed by glutamate N-acetyltransferase / amino-acid N-acetyltransferase: argJ.

Reaction sequence 15:
(1) IMP <=> Xanthosine 5'-phosphate. IMP + NAD+ + H2O <=> Xanthosine 5'-phosphate + NADH + H+ (R01130, EC 1.1.1.205). Catalysed by IMP dehydrogenase: guaB (PQO03_09910).
(2) Xanthosine 5'-phosphate <=> GMP. ATP + Xanthosine 5'-phosphate + Ammonia <=> AMP + Diphosphate + GMP (R01230, EC 6.3.5.2). Catalysed by GMP synthase (glutamine-hydrolysing): guaA (PQO03_12695). Alternatively: ATP + Xanthosine 5'-phosphate + L-Glutamine + H2O <=> AMP + Diphosphate + GMP + L-Glutamate (R01231, EC 6.3.5.2). Catalysed by GMP synthase (glutamine-hydrolysing): guaA.
(3) GMP <=> GDP. ATP + GMP <=> ADP + GDP (R00332, EC 2.7.4.8). Catalysed by guanylate kinase: gmk (PQO03_14825).
(4) GDP <=> GTP. ATP + GDP <=> ADP + GTP (R00330, EC 2.7.4.6). Catalysed by nucleoside-diphosphate kinase: ndk.

Reaction sequence 16:
(1) UMP <=> UDP. ATP + UMP <=> ADP + UDP (R00158, EC 2.7.4.22). Catalysed by uridylate kinase: pyrH (PQO03_01555).
(2) UDP <=> UTP. ATP + UDP <=> ADP + UTP (R00156, EC 2.7.4.6). Catalysed by nucleoside-diphosphate kinase: ndk.
(3) UTP <=> CTP. ATP + UTP + Ammonia <=> ADP + Orthophosphate + CTP (R00571, EC 6.3.4.2). Catalysed by CTP synthase: PQO03_03325. Alternatively: ATP + UTP + L-Glutamine + H2O <=> ADP + Orthophosphate + CTP + L-Glutamate (R00573, EC 6.3.4.2). Catalysed by CTP synthase: PQO03_03325.
(4) CTP <=> CDP. ATP + CDP <=> ADP + CTP (R00570, EC 2.7.4.6). Catalysed by nucleoside-diphosphate kinase: ndk.

Reaction sequence 17:
(1) Sedoheptulose 7-phosphate <=> D-glycero-beta-D-manno-Heptose 7-phosphate (R05645, EC 5.3.1.28). Catalysed by D-sedoheptulose 7-phosphate isomerase: gmhA (PQO03_15770).
(2) D-glycero-beta-D-manno-Heptose 7-phosphate <=> D-glycero-beta-D-manno-Heptose 1,7-bisphosphate. ATP + D-glycero-beta-D-manno-Heptose 7-phosphate <=> ADP + D-glycero-beta-D-manno-Heptose 1,7-bisphosphate (R05646, EC 2.7.1.167). Catalysed by D-beta-D-heptose 7-phosphate kinase / D-beta-D-heptose 1-phosphate adenosyltransferase: PQO03_06970.
(3) D-glycero-beta-D-manno-Heptose 1,7-bisphosphate <=> D-glycero-beta-D-manno-Heptose 1-phosphate. D-glycero-beta-D-manno-Heptose 1,7-bisphosphate + H2O <=> D-glycero-beta-D-manno-Heptose 1-phosphate + Orthophosphate (R05647, EC 3.1.3.82). Catalysed by D-glycero-D-manno-heptose 1,7-bisphosphate phosphatase: PQO03_18390.

This pathway is Metabolic pathways - Lentisphaera profundi.
KEGG pathway lpro01100
Class: Pathway map
